One subsystem of KBase model GCF_000737595.1, a genome-scale metabolic model of Synechococcus sp. KORDI-52: 10 reactions.
The model file names no subsystems; reactions are grouped by the subsystem or pathway that their identifiers have in BiGG, VMH, KEGG or MetaCyc, so a group may be only a fragment of its pathway.

- ATP + heptosyl-heptosyl-kdo2-lipidA → ADP + 4 H+ + phospho-heptosyl-heptosyl-kdo2-lipidA in the cytosol. LPS heptose kinase I (LPS core synthesis), no gene assigned.
- ADP-L-glycero-D-manno-heptose + phospho-heptosyl-heptosyl-kdo2-lipidA → ADP + heptosyl-phospho-heptosyl-heptosyl-kdo2-lipidA in the cytosol. heptosyltransferase III (LPS core synthesis), no gene assigned.
- ATP + heptosyl-phospho-heptosyl-heptosyl-kdo2-lipidA → ADP + H+ + phospho-heptosyl-phospho-heptosyl-heptosyl-kdo2-lipidA in the cytosol. LPS heptose kinase II (LPS core synthesis), no gene assigned.
- CMP-KDO + phospho-heptosyl-phospho-heptosyl-heptosyl-kdo2-lipidA → CMP + H+ + kdo-phospho-heptosyl-phospho-heptosyl-heptosyl-kdo2-lipidA in the cytosol. 3-deoxy-D-manno-octulosonic acid transferase III (LPS core biosynthesis), no gene assigned.
- 4 H+ + dTDP-rhamnose + kdo-phospho-heptosyl-phospho-heptosyl-heptosyl-kdo2-lipidA → dTDP + inner core oligosaccharide lipid A in the cytosol. rhamnosyltransferase I (LPS core biosynthesis), no gene assigned.
- UDP-glucose + inner core oligosaccharide lipid A → UDP + 4 H+ + glucosyl-inner core oligosaccharide lipid A in the cytosol. glucosyltransferase I (LPS core synthesis), no gene assigned.
- UDP-glucose + glucosyl-inner core oligosaccharide lipid A → UDP + galactosyl-glucosyl-inner core oligosaccharide lipid A in the cytosol. galactosyltransferase I (LPS core synthesis), no gene assigned.
- UDP-glucose + galactosyl-glucosyl-inner core oligosaccharide lipid A → UDP + glucosyl-galactosyl-glucosyl-inner core oligosaccharide lipid A in the cytosol. glucosyltransferase II (LPS core synthesis), no gene assigned.
- UDP-glucose + glucosyl-galactosyl-glucosyl-inner core oligosaccharide lipid A → UDP + glucosyl-glucosyl-galactosyl-glucosyl-inner core oligosaccharide lipid A in the cytosol. glucosyltransferase III (LPS core synthesis), no gene assigned.
- ADP-L-glycero-D-manno-heptose + glucosyl-glucosyl-galactosyl-glucosyl-inner core oligosaccharide lipid A → ADP + core oligosaccharide lipid A in the cytosol. heptosyltransferase IV (LPS core synthesis), no gene assigned.

Subsystem: Lipopolysaccharide Biosynthesis / Recycling